One subsystem of IAI1 (PaulineGHG/aucomana), a genome-scale metabolic model of an organism or community that the file does not name: 3 reactions and 3 genes.

- L-aspartate + dioxygen -> H+ + 2-iminosuccinate + hydrogen peroxide in the cytosol. quinolinate synthase, L-aspartate oxidase (B protein) subunit, encoded by (ECIAI1_0718) or (ECIAI1_2688).
- 2-iminosuccinate + glycerone phosphate -> quinolinate + 2 H2O + phosphate in the cytosol. quinolinate synthase, subunit A, encoded by ECIAI1_0718.
- 5-phospho-α-D-ribose 1-diphosphate + quinolinate + 2 H+ -> CO2 + β-nicotinate D-ribonucleotide + diphosphate in the cytosol. quinolinate phosphoribosyltransferase, encoded by ECIAI1_0106.

Genes: ECIAI1_0718, ECIAI1_2688, ECIAI1_0106

Subsystem: superpathway of nicotine biosynthesis